One subsystem of draftMeliloti (diCenzo-GC/Tn-Core), a genome-scale metabolic model of an organism or community that the file does not name: 16 reactions and 21 genes.
The model file names no subsystems; reactions are grouped by the subsystem or pathway that their identifiers have in BiGG, VMH, KEGG or MetaCyc, so a group may be only a fragment of its pathway.

reaction | equation | compartment | EC | gene rule | PMID
rxn03397_c0 | S-Adenosyl-L-methionine + 2-Octaprenyl-6-methoxy-1,4-benzoquinone → H+ + S-Adenosyl-homocysteine + 2-Octaprenyl-3-methyl-6-methoxy-1,4-benzoquinone | cytosol | 2.1.1.201 | smc01426 | -
3-demethylubiquinone-9 3-o-methyltransferase | S-Adenosyl-L-methionine + 2-Octaprenyl-3-methyl-5-hydroxy-6-methoxy-1,4-benzoquinone ⇌ H+ + S-Adenosyl-homocysteine + Ubiquinone-8 | cytosol | 2.1.1.64 | smc02440 | -
S adenosyl L methionine 3 all trans octaprenylbenzene 1 2 diol 2 O methyltransferase | S-Adenosyl-L-methionine + 2-Octaprenyl-6-hydroxyphenol ⇌ H+ + S-Adenosyl-homocysteine + 2-Octaprenyl-6-methoxyphenol | cytosol | 2.1.1.222 | smc02440 | -
2 Octaprenyl 3 methyl 6 methoxy 1 4 benzoquinone NADPH2 oxygen oxidoreductase | H+ + NADPH + O2 + 2-Octaprenyl-3-methyl-6-methoxy-1,4-benzoquinone → H2O + NADP + 2-Octaprenyl-3-methyl-5-hydroxy-6-methoxy-1,4-benzoquinone | cytosol | 1.14.13.- | smc03804 | -
L-Tyrosine:2-oxoglutarate aminotransferase | 2-Oxoglutarate + L-Tyrosine ⇌ L-Glutamate + p-hydroxyphenylpyruvate | cytosol | 2.6.1.1, 2.6.1.5, 2.6.1.57 | (smc00490 or smc04386 or smc00387 or smc01578 or smc00294 or smc02393) or smc00387 or (smc00710 and (smc00710 or smc03885)) | -
4 Hydroxyphenylpyruvate oxygen oxidoreductase hydroxylating decarboxylating | O2 + p-hydroxyphenylpyruvate ⇌ CO2 + Homogentisate | cytosol | 1.13.11.27 | (smb20581 or smc03211) or (smc03211 or smb20581) | -
rxn04674 | S-Adenosyl-L-methionine + Demethylphylloquinone → H+ + S-Adenosyl-homocysteine + Vitamin K1 | cytosol | 2.1.1.163 | smc01426 | -
chorismate pyruvate-lyase (4-hydroxybenzoate-forming) | Chorismate → Pyruvate + 4-Hydroxybenzoate | cytosol | 4.1.3.40 | unknown gene | -
solanesyl-diphosphate:4-hydroxybenzoate nonaprenyltransferase | 4-Hydroxybenzoate + Solanesyl diphosphate ⇌ PPi + H+ + Nonaprenyl-4-hydroxybenzoate | cytosol | 2.5.1.39 | smc00988 | -
all trans octaprenyl diphosphate 4 hydroxybenzoate 3 octaprenyltransferase | 4-Hydroxybenzoate + Farnesylfarnesylgeraniol → PPi + H+ + 3-Octaprenyl-4-hydroxybenzoate | cytosol | 2.5.1.-, 2.5.1.39 | smc00988 | -
3 octaprenyl 4 hydroxybenzoate carboxy lyase | H+ + 3-Octaprenyl-4-hydroxybenzoate → CO2 + 2-Octaprenylphenol | cytosol | 4.1.1.- | (sma2217 or sma1288) or (smb20135 or sma2219 or sma1285) | -
rxn03394 | H+ + NADPH + O2 + 2-Octaprenylphenol → H2O + NADP + 2-Octaprenyl-6-hydroxyphenol | cytosol | 1.14.13.- | smc01156 | -
1R 6R 6 hydroxy 2 succinylcyclohexa 2 4 diene 1 carboxylate hydrolyase 2 succinylbenzoate forming | SHCHC → H2O + Succinylbenzoate | cytosol | 4.2.1.113 | unknown gene | -
O-Succinylbenzoate:CoA ligase (AMP-forming) | ATP + CoA + Succinylbenzoate → PPi + H+ + AMP + Succinylbenzoyl-CoA | cytosol | 6.2.1.26 | unknown gene | -
4 2 carboxyphenyl 4 oxobutanoyl CoA dehydratase cyclizing | H+ + Succinylbenzoyl-CoA → H2O + 1,4-Dihydroxy-2-naphthoyl-CoA | cytosol | 4.1.3.36 | smb21125 | -
Chorismate hydroxymutase | Chorismate → Isochorismate | cytosol | 5.4.4.2, 5.4.99.6 | unknown gene | -

Genes: smc02440, smc00988, smc01426, smc00490, smc04386, smc00387, smc01578, smc00294, smc02393, smc00710, smc03885, smc03804, smb20581, smc03211, sma2217, sma1288, smb20135, sma2219, sma1285, smb21125, smc01156

Subsystem: Ubiquinone and other terpenoid-quinone biosynthesis